One subsystem of Model Exported from COBRA Toolbox (emilpaulitz/PCM), a genome-scale metabolic model of an organism or community that the file does not name: 28 reactions and 17 genes.

reaction | equation | compartment | EC | gene rule | PMID
Pyr kinase | Adenosine 5-diphosphate + Phosphoenolpyruvate + H+, proton + 0.00453322 prot_G00301 + 0.00471225 prot_G00948 => Adenosine 5-triphosphate + Pyruvate | chloroplast | 2.7.1.40 | ATYo_0_1G39180 and ATYo_0_3G32130 | -
ATP:pyruvate,water phosphotransferase | H2O, water + Adenosine 5-triphosphate + Pyruvate + 0.447846 prot_standard => Adenosine 5-monophosphate + Orthophosphate + Phosphoenolpyruvate + 2 H+, proton | chloroplast | 2.7.9.2 | - | -
Pyr kinase | Adenosine 5-diphosphate + Phosphoenolpyruvate + H+, proton + 0.00471225 prot_G00948 + 0.00459929 prot_G01291 => Adenosine 5-triphosphate + Pyruvate | chloroplast | 2.7.1.40 | ATYo_0_3G32130 and ATYo_0_5G51760 | -
ATP:D-fructose-6-phosphate 1-phosphotransferase | Adenosine 5-triphosphate + H+, proton + D-Fructose 6-phosphate + 0.226403 prot_G00476 => Adenosine 5-diphosphate + Fructose 1,6-bisphosphate | chloroplast | 2.7.1.11 | ATYo_0_2G21980 | -
ATP:3-phospho-D-glycerate 1-phosphotransferase (reversible) | Adenosine 5-diphosphate + 3-Phospho-D-glyceroyl phosphate + 0.00435667 prot_G00138 => Adenosine 5-triphosphate + 3-Phosphoglycerate | chloroplast | 2.7.2.3 | ATYo_0_1G51650 | -
ATP:D-fructose-6-phosphate 1-phosphotransferase | Adenosine 5-triphosphate + H+, proton + D-Fructose 6-phosphate + 0.226306 prot_G01247 => Adenosine 5-diphosphate + Fructose 1,6-bisphosphate | chloroplast | 2.7.1.11 | ATYo_0_5G60240 | -
ATP:3-phospho-D-glycerate 1-phosphotransferase (reversible) | Adenosine 5-diphosphate + 3-Phospho-D-glyceroyl phosphate + 0.00436922 prot_G00692 => Adenosine 5-triphosphate + 3-Phosphoglycerate | chloroplast | 2.7.2.3 | ATYo_0_3G21610 | -
ATP:3-phospho-D-glycerate 1-phosphotransferase | Adenosine 5-triphosphate + 3-Phosphoglycerate + 0.135432 prot_G00138 => Adenosine 5-diphosphate + 3-Phospho-D-glyceroyl phosphate | chloroplast | 2.7.2.3 | ATYo_0_1G51650 | -
D-glyceraldehyde-3-phosphate:NAD+ oxidoreductase (phosphorylating) (reversible) | NADH + H+, proton + 3-Phospho-D-glyceroyl phosphate + 0.140667 prot_G00032 => Orthophosphate + Glyceraldehyde 3-phosphate + NAD+ | chloroplast | 1.2.1.12, 1.2.1.59 | ATYo_0_1G25310 | -
D-glyceraldehyde-3-phosphate aldose-ketose-isomerase | Glyceraldehyde 3-phosphate + 0.00227774 prot_G00527 => glycerone phosphate | chloroplast | 5.3.1.1 | ATYo_0_2G20830 | -
D-glyceraldehyde-3-phosphate aldose-ketose-isomerase (reversible) | glycerone phosphate + 0.00711163 prot_G00527 => Glyceraldehyde 3-phosphate | chloroplast | 5.3.1.1 | ATYo_0_2G20830 | -
D-glyceraldehyde-3-phosphate:NAD+ oxidoreductase (phosphorylating) | Orthophosphate + Glyceraldehyde 3-phosphate + NAD+ + 0.0862292 prot_G00032 => NADH + H+, proton + 3-Phospho-D-glyceroyl phosphate | chloroplast | 1.2.1.12, 1.2.1.59 | ATYo_0_1G25310 | -
D-glyceraldehyde-3-phosphate:NAD+ oxidoreductase (phosphorylating) (reversible) | NADH + H+, proton + 3-Phospho-D-glyceroyl phosphate + 0.140475 prot_G00365 => Orthophosphate + Glyceraldehyde 3-phosphate + NAD+ | chloroplast | 1.2.1.12, 1.2.1.59 | ATYo_0_1G71650 | -
D-glyceraldehyde-3-phosphate:NAD+ oxidoreductase (phosphorylating) | Orthophosphate + Glyceraldehyde 3-phosphate + NAD+ + 0.0861111 prot_G00365 => NADH + H+, proton + 3-Phospho-D-glyceroyl phosphate | chloroplast | 1.2.1.12, 1.2.1.59 | ATYo_0_1G71650 | -
D-fructose-1,6-bisphosphate D-glyceraldehyde-3-phosphate-lyase (glycerone-phosphate-forming) (reversible) | 4 H+, proton + glycerone phosphate + Glyceraldehyde 3-phosphate + 1.22417 prot_G00420 => Fructose 1,6-bisphosphate | chloroplast | 4.1.2.13 | ATYo_0_2G10100 | -
D-Fructose-1,6-bisphosphate 1-phosphohydrolase | H2O, water + Fructose 1,6-bisphosphate + 4.18011 prot_G00855 => Orthophosphate + 2 H+, proton + D-Fructose 6-phosphate | chloroplast | 3.1.3.11 | ATYo_0_3G49160 | -
D-fructose-1,6-bisphosphate D-glyceraldehyde-3-phosphate-lyase (glycerone-phosphate-forming) (reversible) | 4 H+, proton + glycerone phosphate + Glyceraldehyde 3-phosphate + 1.24014 prot_G00427 => Fructose 1,6-bisphosphate | chloroplast | 4.1.2.13 | ATYo_0_2G21000 | -
D-fructose-1,6-bisphosphate D-glyceraldehyde-3-phosphate-lyase (glycerone-phosphate-forming) | Fructose 1,6-bisphosphate + 0.151835 prot_G00420 => 4 H+, proton + glycerone phosphate + Glyceraldehyde 3-phosphate | chloroplast | 4.1.2.13 | ATYo_0_2G10100 | -
D-fructose-1,6-bisphosphate D-glyceraldehyde-3-phosphate-lyase (glycerone-phosphate-forming) (reversible) | 4 H+, proton + glycerone phosphate + Glyceraldehyde 3-phosphate + 1.24274 prot_G00955 => Fructose 1,6-bisphosphate | chloroplast | 4.1.2.13 | ATYo_0_4G46330 | -
D-fructose-1,6-bisphosphate D-glyceraldehyde-3-phosphate-lyase (glycerone-phosphate-forming) | Fructose 1,6-bisphosphate + 0.153816 prot_G00427 => 4 H+, proton + glycerone phosphate + Glyceraldehyde 3-phosphate | chloroplast | 4.1.2.13 | ATYo_0_2G21000 | -
D-fructose-1,6-bisphosphate D-glyceraldehyde-3-phosphate-lyase (glycerone-phosphate-forming) | Fructose 1,6-bisphosphate + 0.154139 prot_G00955 => 4 H+, proton + glycerone phosphate + Glyceraldehyde 3-phosphate | chloroplast | 4.1.2.13 | ATYo_0_4G46330 | -
ATP:3-phospho-D-glycerate 1-phosphotransferase | Adenosine 5-triphosphate + 3-Phosphoglycerate + 0.135823 prot_G00692 => Adenosine 5-diphosphate + 3-Phospho-D-glyceroyl phosphate | chloroplast | 2.7.2.3 | ATYo_0_3G21610 | -
D-phosphoglycerate 2,3-phosphomutase (reversible) | 3-Phosphoglycerate + 0.0163805 prot_G00258 => 2-Phosphoglycerate | chloroplast | 5.4.2.11, 5.4.2.12 | ATYo_0_1G30790 | -
2-phospho-D-glycerate hydro-lyase (phosphoenolpyruvate-forming) | 2-Phosphoglycerate + 0.0517645 prot_G00044 => H2O, water + Phosphoenolpyruvate | chloroplast | 4.2.1.11 | ATYo_0_1G66420 | -
2-phospho-D-glycerate hydro-lyase (phosphoenolpyruvate-forming) (reversible) | H2O, water + Phosphoenolpyruvate + 0.349452 prot_G00044 => 2-Phosphoglycerate | chloroplast | 4.2.1.11 | ATYo_0_1G66420 | -
D-phosphoglycerate 2,3-phosphomutase | 2-Phosphoglycerate + 0.00271302 prot_G00258 => 3-Phosphoglycerate | chloroplast | 5.4.2.11, 5.4.2.12 | ATYo_0_1G30790 | -
D-phosphoglycerate 2,3-phosphomutase (reversible) | 3-Phosphoglycerate + 0.016358 prot_G00321 => 2-Phosphoglycerate | chloroplast | 5.4.2.11, 5.4.2.12 | ATYo_0_1G70230 | -
D-phosphoglycerate 2,3-phosphomutase | 2-Phosphoglycerate + 0.00270929 prot_G00321 => 3-Phosphoglycerate | chloroplast | 5.4.2.11, 5.4.2.12 | ATYo_0_1G70230 | -

Subsystem: MetaCyc:glycolysis II (from fructose 6-phosphate)